One subsystem of Path2Models BMID000000141108, a genome-scale metabolic model of Aspergillus oryzae (strain ATCC 42149 / RIB 40): 17 reactions and 17 genes.
The model assigns no subsystems; reactions are grouped by the KEGG pathway of their KEGG reaction, so a group may be only a fragment of its pathway. Arrows are two-way because the pipeline did not curate directions.

1. L-Glutamate:ammonia ligase (ADP-forming), EC 6.3.1.2
   H(+) + L-glutamine zwitterion + ADP + phosphate <-> NH4(+) + ATP + L-glutamate  (intracellular)
   Genes: AOR_1_520054 or AOR_1_922184

2. L-Glutamate:NADP+ oxidoreductase (transaminating), EC 1.4.1.13
   H(+) + 2-oxoglutarate + L-glutamine zwitterion + NADPH <-> NADP(+) + 2 L-glutamate  (intracellular)
   Genes: AOR_1_1744194 or AOR_1_1290164 or AOR_1_1630144 or AOR_1_226094

3. L-glutamate:NAD+ oxidoreductase (transaminating), EC 1.4.1.14
   H(+) + NADH(2-) + 2-oxoglutarate + L-glutamine zwitterion <-> NAD(+) + 2 L-glutamate  (intracellular)
   Genes: AOR_1_1744194 or AOR_1_1290164 or AOR_1_1630144 or AOR_1_226094

4. L-glutamate:NAD+ oxidoreductase (deaminating), EC 1.4.1.2, 1.4.1.3, 1.4.1.4
   H2O + NAD(+) + L-glutamate <-> H(+) + NADH(2-) + NH4(+) + 2-oxoglutarate  (intracellular)
   Genes: AOR_1_1290164 or AOR_1_1630144 or AOR_1_1744194 or AOR_1_226094

5. L-Glutamate:NADP+ oxidoreductase (deaminating), EC 1.4.1.13, 1.4.1.2, 1.4.1.3, 1.4.1.4
   H2O + NADP(+) + L-glutamate <-> H(+) + NH4(+) + 2-oxoglutarate + NADPH  (intracellular)
   Genes: AOR_1_1630144 or AOR_1_1290164 or AOR_1_1744194 or AOR_1_226094

6. Formamide amidohydrolase, EC 3.5.1.49
   formamide + H2O <-> NH4(+) + formate  (intracellular)
   Genes: AOR_1_802054

7. NIRBD-RXN.c, EC 1.6.6.-, 1.7.1.4
   5 H(+) + 3 NADH(2-) + nitrite <-> NH4(+) + 2 H2O + 3 NAD(+)  (intracellular)
   Genes: AOR_1_1090194

8. nitrous-oxide:NAD+ oxidoreductase, EC 1.7.1.14, 1.7.2.5, 1.7.99.7
   H2O + dinitrogen oxide + NAD(+) <-> H(+) + NADH(2-) + 2 nitric oxide  (intracellular)
   Genes: AOR_1_94124

9. nitrous-oxide:NADP+ oxidoreductase, EC 1.7.1.14, 1.7.2.5
   H2O + NADP(+) + dinitrogen oxide <-> H(+) + 2 nitric oxide + NADPH  (intracellular)
   Genes: AOR_1_94124

10. R09808, EC 1.7.1.14
   dinitrogen oxide + dinitrogen <-> hydrogen azide + nitric oxide  (intracellular)
   Genes: AOR_1_94124

11. R09809, EC 1.7.1.14
   H2O + dinitrogen oxide <-> NH4(+) + nitric oxide  (intracellular)
   Genes: AOR_1_94124

12. Nitrite reductase (NAD(P)H), EC 1.7.1.4
   5 H(+) + nitrite + 3 NADPH <-> NH4(+) + 2 H2O + 3 NADP(+)  (intracellular)
   Genes: AOR_1_1090194

13. nitrite:NADP+ oxidoreductase, EC 1.7.1.1, 1.7.1.2, 1.7.1.3
   H(+) + nitrate + NADPH <-> nitrite + H2O + NADP(+)  (intracellular)
   Genes: AOR_1_1092194

14. ethylnitronate:oxygen 2-oxidoreductase (nitrite-forming), EC 1.13.12.16
   H(+) + nitrite + H2O + flavin mononucleotide + acetaldehyde <-> FMNH2 + nitroethane + dioxygen  (intracellular)
   Genes: AOR_1_2400154 or AOR_1_280074 or AOR_1_72194

15. Nitrile aminohydrolase, EC 3.5.5.1, 3.5.5.2, 3.5.5.5, 3.5.5.7
   2 H2O + a nitrile <-> NH4(+) + fatty acid anion  (intracellular)
   Genes: AOR_1_826154

16. carbonate hydro-lyase (carbon-dioxide-forming), EC 1.6.5.4, 4.2.1.1
   H(+) + bicarbonate <-> CO(2) + H2O  (intracellular)
   Genes: AOR_1_1304114 or AOR_1_1952154

17. Cyanate C-N-lyase, EC 4.2.1.104
   H(+) + CO(2) + carbamate <-> H(+) + isocyanic acid + bicarbonate  (intracellular)
   Genes: AOR_1_338134

Genes: AOR_1_1744194, AOR_1_1290164, AOR_1_1630144, AOR_1_226094, AOR_1_520054, AOR_1_922184, AOR_1_802054, AOR_1_1092194, AOR_1_2400154, AOR_1_280074, AOR_1_72194, AOR_1_1090194, AOR_1_826154, AOR_1_1304114, AOR_1_1952154, AOR_1_338134, AOR_1_94124

Subsystem: Nitrogen metabolism